One subsystem of HalomonasmodelV3 (EnuhBlaise/Halomonas-elongata-Genome-Scale-Model), a genome-scale metabolic model of Halomonas: 3 reactions and 3 genes.
The model file names no subsystems; reactions are grouped by the subsystem or pathway that their identifiers have in BiGG, VMH, KEGG or MetaCyc, so a group may be only a fragment of its pathway.

- 2 Glyoxylate + H+ -> 2-Hydroxy-3-oxopropanoate + CO2 in the cytosol. Glyoxalate carboligase (EC 4.1.1.47), encoded by fig_2745_489_peg_39.
- Glyoxylate + H+ + NADH -> Glycolate + NAD+ in the cytosol. Glycolate dehydrogenase (NAD) (EC 1.1.1.79), encoded by fig_2745_489_peg_2636 or fig_2745_489_peg_647.
- Glyoxylate + H+ + NADPH -> Glycolate + NADP+ in the cytosol. Glycolate dehydrogenase (NADP) (EC 1.1.1.79), encoded by fig_2745_489_peg_2636 or fig_2745_489_peg_647.

Genes: fig_2745_489_peg_39, fig_2745_489_peg_2636, fig_2745_489_peg_647

Subsystem: Glyoxylate Metabolism